A KEGG organism pathway
Organism: Francisella sp. LA112445 (Prokaryotes > Bacteria > other Gammaproteobacteria > Francisella)
Genes are placed on KEGG's reference pathway by orthology. The organism may not use every step.

Reaction sequence 1
(1) Acetyl-[acyl-carrier protein] + Malonyl-[acyl-carrier protein] => Acetoacetyl-[acp]. Acetyl-[acyl-carrier protein] + Malonyl-[acyl-carrier protein] <=> Acetoacetyl-[acp] + CO2 + Acyl-carrier protein (R04355, EC 2.3.1.179). Catalysed by 3-oxoacyl-[acyl-carrier-protein] synthase II: fabF (FIP56_07485).
(2) Acetoacetyl-[acp] <=> (3R)-3-Hydroxybutanoyl-[acyl-carrier protein]. (3R)-3-Hydroxybutanoyl-[acyl-carrier protein] + NADP+ <=> Acetoacetyl-[acp] + NADPH + H+ (R04533, EC 1.1.1.100). Catalysed by 3-oxoacyl-[acyl-carrier protein] reductase: fabG (FIP56_07475).
(3) (3R)-3-Hydroxybutanoyl-[acyl-carrier protein] <=> But-2-enoyl-[acyl-carrier protein]. (3R)-3-Hydroxybutanoyl-[acyl-carrier protein] <=> But-2-enoyl-[acyl-carrier protein] + H2O (R04428, EC 4.2.1.59). Catalysed by 3-hydroxyacyl-[acyl-carrier-protein] dehydratase: fabZ (FIP56_02440).
(4) But-2-enoyl-[acyl-carrier protein] <=> Butyryl-[acp]. Butyryl-[acp] + NAD+ <=> But-2-enoyl-[acyl-carrier protein] + NADH + H+ (R04429, EC 1.3.1.9). Catalysed by enoyl-[acyl-carrier protein] reductase I: FIP56_07025. Alternatively: Butyryl-[acp] + NADP+ <=> But-2-enoyl-[acyl-carrier protein] + NADPH + H+ (R04430, EC 1.3.1.10). Catalysed by enoyl-[acyl-carrier protein] reductase I: FIP56_07025.
(5) Butyryl-[acp] + Malonyl-[acyl-carrier protein] => 3-Oxohexanoyl-[acp]. Butyryl-[acp] + Malonyl-[acyl-carrier protein] <=> 3-Oxohexanoyl-[acp] + CO2 + Acyl-carrier protein (R04952, EC 2.3.1.179). Catalysed by 3-oxoacyl-[acyl-carrier-protein] synthase II: fabF.
(6) 3-Oxohexanoyl-[acp] <=> (3R)-3-Hydroxyhexanoyl-[acyl-carrier protein]. (3R)-3-Hydroxyhexanoyl-[acyl-carrier protein] + NADP+ <=> 3-Oxohexanoyl-[acp] + NADPH + H+ (R04953, EC 1.1.1.100). Catalysed by 3-oxoacyl-[acyl-carrier protein] reductase: fabG.
(7) (3R)-3-Hydroxyhexanoyl-[acyl-carrier protein] <=> trans-Hex-2-enoyl-[acp]. (3R)-3-Hydroxyhexanoyl-[acyl-carrier protein] <=> trans-Hex-2-enoyl-[acp] + H2O (R04954, EC 4.2.1.59). Catalysed by 3-hydroxyacyl-[acyl-carrier-protein] dehydratase: fabZ.
(8) trans-Hex-2-enoyl-[acp] <=> Hexanoyl-[acp]. Hexanoyl-[acp] + NAD+ <=> trans-Hex-2-enoyl-[acp] + NADH + H+ (R04955, EC 1.3.1.9). Catalysed by enoyl-[acyl-carrier protein] reductase I: FIP56_07025. Alternatively: Hexanoyl-[acp] + NADP+ <=> trans-Hex-2-enoyl-[acp] + NADPH + H+ (R04956, EC 1.3.1.10). Catalysed by enoyl-[acyl-carrier protein] reductase I: FIP56_07025.
(9) Hexanoyl-[acp] + Malonyl-[acyl-carrier protein] => 3-Oxooctanoyl-[acp]. Hexanoyl-[acp] + Malonyl-[acyl-carrier protein] <=> 3-Oxooctanoyl-[acp] + CO2 + Acyl-carrier protein (R04957, EC 2.3.1.179). Catalysed by 3-oxoacyl-[acyl-carrier-protein] synthase II: fabF.
(10) 3-Oxooctanoyl-[acp] <=> (3R)-3-Hydroxyoctanoyl-[acyl-carrier protein]. (3R)-3-Hydroxyoctanoyl-[acyl-carrier protein] + NADP+ <=> 3-Oxooctanoyl-[acp] + NADPH + H+ (R04536, EC 1.1.1.100). Catalysed by 3-oxoacyl-[acyl-carrier protein] reductase: fabG.
(11) (3R)-3-Hydroxyoctanoyl-[acyl-carrier protein] <=> trans-Oct-2-enoyl-[acp]. (3R)-3-Hydroxyoctanoyl-[acyl-carrier protein] <=> trans-Oct-2-enoyl-[acp] + H2O (R04537, EC 4.2.1.59). Catalysed by 3-hydroxyacyl-[acyl-carrier-protein] dehydratase: fabZ.
(12) trans-Oct-2-enoyl-[acp] <=> Octanoyl-[acp]. Octanoyl-[acp] + NAD+ <=> trans-Oct-2-enoyl-[acp] + NADH + H+ (R04958, EC 1.3.1.9). Catalysed by enoyl-[acyl-carrier protein] reductase I: FIP56_07025. Alternatively: Octanoyl-[acp] + NADP+ <=> trans-Oct-2-enoyl-[acp] + NADPH + H+ (R04959, EC 1.3.1.10). Catalysed by enoyl-[acyl-carrier protein] reductase I: FIP56_07025.
(13) Octanoyl-[acp] + Malonyl-[acyl-carrier protein] => 3-Oxodecanoyl-[acp]. Octanoyl-[acp] + Malonyl-[acyl-carrier protein] <=> 3-Oxodecanoyl-[acp] + CO2 + Acyl-carrier protein (R04960, EC 2.3.1.179). Catalysed by 3-oxoacyl-[acyl-carrier-protein] synthase II: fabF.
(14) 3-Oxodecanoyl-[acp] <=> (3R)-3-Hydroxydecanoyl-[acyl-carrier protein]. (3R)-3-Hydroxydecanoyl-[acyl-carrier protein] + NADP+ <=> 3-Oxodecanoyl-[acp] + NADPH (R04534, EC 1.1.1.100). Catalysed by 3-oxoacyl-[acyl-carrier protein] reductase: fabG.
(15) (3R)-3-Hydroxydecanoyl-[acyl-carrier protein] <=> trans-Dec-2-enoyl-[acp]. (3R)-3-Hydroxydecanoyl-[acyl-carrier protein] <=> trans-Dec-2-enoyl-[acp] + H2O (R04535, EC 4.2.1.59). Catalysed by 3-hydroxyacyl-[acyl-carrier-protein] dehydratase: fabZ.
(16) trans-Dec-2-enoyl-[acp] <=> Decanoyl-[acp]. Decanoyl-[acp] + NAD+ <=> trans-Dec-2-enoyl-[acp] + NADH + H+ (R04961, EC 1.3.1.9). Catalysed by enoyl-[acyl-carrier protein] reductase I: FIP56_07025. Alternatively: Decanoyl-[acp] + NADP+ <=> trans-Dec-2-enoyl-[acp] + NADPH + H+ (R04962, EC 1.3.1.10). Catalysed by enoyl-[acyl-carrier protein] reductase I: FIP56_07025.
(17) Decanoyl-[acp] + Malonyl-[acyl-carrier protein] => 3-Oxododecanoyl-[acp]. Decanoyl-[acp] + Malonyl-[acyl-carrier protein] <=> 3-Oxododecanoyl-[acp] + CO2 + Acyl-carrier protein (R04963, EC 2.3.1.179). Catalysed by 3-oxoacyl-[acyl-carrier-protein] synthase II: fabF.
(18) 3-Oxododecanoyl-[acp] <=> (3R)-3-Hydroxydodecanoyl-[acyl-carrier protein]. (3R)-3-Hydroxydodecanoyl-[acyl-carrier protein] + NADP+ <=> 3-Oxododecanoyl-[acp] + NADPH + H+ (R04964, EC 1.1.1.100). Catalysed by 3-oxoacyl-[acyl-carrier protein] reductase: fabG.
(19) (3R)-3-Hydroxydodecanoyl-[acyl-carrier protein] <=> trans-Dodec-2-enoyl-[acp]. (3R)-3-Hydroxydodecanoyl-[acyl-carrier protein] <=> trans-Dodec-2-enoyl-[acp] + H2O (R04965, EC 4.2.1.59). Catalysed by 3-hydroxyacyl-[acyl-carrier-protein] dehydratase: fabZ.
(20) trans-Dodec-2-enoyl-[acp] <=> Dodecanoyl-[acyl-carrier protein]. Dodecanoyl-[acyl-carrier protein] + NAD+ <=> trans-Dodec-2-enoyl-[acp] + NADH + H+ (R04724, EC 1.3.1.9). Catalysed by enoyl-[acyl-carrier protein] reductase I: FIP56_07025. Alternatively: Dodecanoyl-[acyl-carrier protein] + NADP+ <=> trans-Dodec-2-enoyl-[acp] + NADPH + H+ (R04725, EC 1.3.1.10). Catalysed by enoyl-[acyl-carrier protein] reductase I: FIP56_07025.
(21) Dodecanoyl-[acyl-carrier protein] + Malonyl-[acyl-carrier protein] => 3-Oxotetradecanoyl-[acp]. Dodecanoyl-[acyl-carrier protein] + Malonyl-[acyl-carrier protein] <=> 3-Oxotetradecanoyl-[acp] + CO2 + Acyl-carrier protein (R04726, EC 2.3.1.179). Catalysed by 3-oxoacyl-[acyl-carrier-protein] synthase II: fabF.
(22) 3-Oxotetradecanoyl-[acp] <=> (3R)-3-Hydroxytetradecanoyl-[acyl-carrier protein]. (3R)-3-Hydroxytetradecanoyl-[acyl-carrier protein] + NADP+ <=> 3-Oxotetradecanoyl-[acp] + NADPH + H+ (R04566, EC 1.1.1.100). Catalysed by 3-oxoacyl-[acyl-carrier protein] reductase: fabG.
(23) (3R)-3-Hydroxytetradecanoyl-[acyl-carrier protein] <=> trans-Tetradec-2-enoyl-[acp]. (3R)-3-Hydroxytetradecanoyl-[acyl-carrier protein] <=> trans-Tetradec-2-enoyl-[acp] + H2O (R04568, EC 4.2.1.59). Catalysed by 3-hydroxyacyl-[acyl-carrier-protein] dehydratase: fabZ.
(24) trans-Tetradec-2-enoyl-[acp] <=> Tetradecanoyl-[acp]. Tetradecanoyl-[acp] + NAD+ <=> trans-Tetradec-2-enoyl-[acp] + NADH + H+ (R04966, EC 1.3.1.9). Catalysed by enoyl-[acyl-carrier protein] reductase I: FIP56_07025. Alternatively: Tetradecanoyl-[acp] + NADP+ <=> trans-Tetradec-2-enoyl-[acp] + NADPH + H+ (R04967, EC 1.3.1.10). Catalysed by enoyl-[acyl-carrier protein] reductase I: FIP56_07025.
(25) Tetradecanoyl-[acp] + Malonyl-[acyl-carrier protein] => 3-Oxohexadecanoyl-[acp]. Tetradecanoyl-[acp] + Malonyl-[acyl-carrier protein] <=> 3-Oxohexadecanoyl-[acp] + CO2 + Acyl-carrier protein (R04968, EC 2.3.1.179). Catalysed by 3-oxoacyl-[acyl-carrier-protein] synthase II: fabF.
(26) 3-Oxohexadecanoyl-[acp] <=> (3R)-3-Hydroxypalmitoyl-[acyl-carrier protein]. (3R)-3-Hydroxypalmitoyl-[acyl-carrier protein] + NADP+ <=> 3-Oxohexadecanoyl-[acp] + NADPH + H+ (R04543, EC 1.1.1.100). Catalysed by 3-oxoacyl-[acyl-carrier protein] reductase: fabG.
(27) (3R)-3-Hydroxypalmitoyl-[acyl-carrier protein] <=> trans-Hexadec-2-enoyl-[acp]. (3R)-3-Hydroxypalmitoyl-[acyl-carrier protein] <=> trans-Hexadec-2-enoyl-[acp] + H2O (R04544, EC 4.2.1.59). Catalysed by 3-hydroxyacyl-[acyl-carrier-protein] dehydratase: fabZ.
(28) trans-Hexadec-2-enoyl-[acp] <=> Hexadecanoyl-[acp]. Hexadecanoyl-[acp] + NAD+ <=> trans-Hexadec-2-enoyl-[acp] + NADH + H+ (R04969, EC 1.3.1.9). Catalysed by enoyl-[acyl-carrier protein] reductase I: FIP56_07025. Alternatively: Hexadecanoyl-[acp] + NADP+ <=> trans-Hexadec-2-enoyl-[acp] + NADPH + H+ (R04970, EC 1.3.1.10). Catalysed by enoyl-[acyl-carrier protein] reductase I: FIP56_07025.

Reaction sequence 2 (genes listed for only part of it)
(1) Acetyl-CoA <=> Malonyl-CoA. ATP + Acetyl-CoA + HCO3- <=> ADP + Orthophosphate + Malonyl-CoA (R00742, EC 6.4.1.2). Catalysed by acetyl-CoA carboxylase, biotin carboxylase subunit: accC (FIP56_03195); acetyl-CoA carboxylase carboxyl transferase subunit alpha: FIP56_08595; acetyl-CoA carboxylase carboxyl transferase subunit beta: FIP56_01410; acetyl-CoA carboxylase biotin carboxyl carrier protein: FIP56_03200.
(2) Malonyl-CoA => Malonyl-[acyl-carrier protein]. Malonyl-CoA + Acyl-carrier protein <=> CoA + Malonyl-[acyl-carrier protein] (R01626, EC 2.3.1.39). Catalysed by [acyl-carrier-protein] S-malonyltransferase: fabD (FIP56_07470).
(3) From the substrate of step 1: Acetyl-CoA => Acetyl-[acyl-carrier protein]. Reaction R01624. No gene is listed for this step.
(4) Acetyl-[acyl-carrier protein] + Malonyl-[acyl-carrier protein] => Acetoacetyl-[acp]. Reaction R04355 (fabF), as in step 1 of reaction sequence 1.
Alternative to steps 3-4: Acetyl-CoA + Malonyl-[acyl-carrier protein] => Acetoacetyl-[acp]. Acetyl-CoA + Malonyl-[acyl-carrier protein] <=> Acetoacetyl-[acp] + CoA + CO2 (R10707, EC 2.3.1.180). Catalysed by 3-oxoacyl-[acyl-carrier-protein] synthase III: FIP56_07465.

Further reactions
Hexadecanoic acid => Palmitoyl-CoA. ATP + Hexadecanoic acid + CoA <=> AMP + Palmitoyl-CoA + Diphosphate (R01280, EC 6.2.1.3). Catalysed by long-chain-fatty-acid---CoA ligase: FIP56_02680, FIP56_03775.
Acyl-[acyl-carrier protein] + Malonyl-[acyl-carrier protein] => 3-Oxoacyl-[acyl-carrier protein]. Acyl-[acyl-carrier protein] + Malonyl-[acyl-carrier protein] <=> 3-Oxoacyl-[acyl-carrier protein] + CO2 + Acyl-carrier protein (R02768, EC 2.3.1.179). Catalysed by 3-oxoacyl-[acyl-carrier-protein] synthase II: fabF.
3-Oxoacyl-[acyl-carrier protein] <=> (3R)-3-Hydroxyacyl-[acyl-carrier protein]. (3R)-3-Hydroxyacyl-[acyl-carrier protein] + NADP+ <=> 3-Oxoacyl-[acyl-carrier protein] + NADPH + H+ (R02767, EC 1.1.1.100). Catalysed by 3-oxoacyl-[acyl-carrier protein] reductase: fabG.
(3R)-3-Hydroxyacyl-[acyl-carrier protein] <=> trans-2,3-Dehydroacyl-[acyl-carrier protein]. (3R)-3-Hydroxyacyl-[acyl-carrier protein] <=> trans-2,3-Dehydroacyl-[acyl-carrier protein] + H2O (R10208, EC 4.2.1.59). Catalysed by 3-hydroxyacyl-[acyl-carrier-protein] dehydratase: fabZ.
trans-2,3-Dehydroacyl-[acyl-carrier protein] <=> Acyl-[acyl-carrier protein]. Acyl-[acyl-carrier protein] + NAD+ <=> trans-2,3-Dehydroacyl-[acyl-carrier protein] + NADH + H+ (R01403, EC 1.3.1.9). Catalysed by enoyl-[acyl-carrier protein] reductase I: FIP56_07025.
trans-2,3-Dehydroacyl-[acyl-carrier protein] <=> Acyl-[acyl-carrier protein]. Acyl-[acyl-carrier protein] + NADP+ <=> trans-2,3-Dehydroacyl-[acyl-carrier protein] + NADPH + H+ (R01404, EC 1.3.1.10). Catalysed by enoyl-[acyl-carrier protein] reductase I: FIP56_07025.
Hexadecanoyl-[acp] + Malonyl-[acyl-carrier protein] => 3-Oxostearoyl-[acp]. Hexadecanoyl-[acp] + Malonyl-[acyl-carrier protein] <=> 3-Oxostearoyl-[acp] + Acyl-carrier protein + CO2 (R07762, EC 2.3.1.179). Catalysed by 3-oxoacyl-[acyl-carrier-protein] synthase II: fabF.
3-Oxostearoyl-[acp] <=> (3R)-3-Hydroxyoctadecanoyl-[acyl-carrier protein]. 3-Oxostearoyl-[acp] + NADPH + H+ <=> (3R)-3-Hydroxyoctadecanoyl-[acyl-carrier protein] + NADP+ (R07763, EC 1.1.1.100). Catalysed by 3-oxoacyl-[acyl-carrier protein] reductase: fabG.
(3R)-3-Hydroxyoctadecanoyl-[acyl-carrier protein] <=> (2E)-Octadecenoyl-[acp]. (3R)-3-Hydroxyoctadecanoyl-[acyl-carrier protein] <=> (2E)-Octadecenoyl-[acp] + H2O (R07764, EC 2.3.1.-, 4.2.1.-). Catalysed by 3-hydroxyacyl-[acyl-carrier-protein] dehydratase: fabZ.
(2E)-Octadecenoyl-[acp] <=> Octadecanoyl-[acyl-carrier protein]. (2E)-Octadecenoyl-[acp] + NADH + H+ <=> Octadecanoyl-[acyl-carrier protein] + NAD+ (R07765, EC 1.3.1.9). Catalysed by enoyl-[acyl-carrier protein] reductase I: FIP56_07025.
Long-chain fatty acid => Long-chain acyl-CoA. ATP + Long-chain fatty acid + CoA <=> AMP + Diphosphate + Long-chain acyl-CoA (R00390, EC 6.2.1.3). Catalysed by long-chain-fatty-acid---CoA ligase: FIP56_02680, FIP56_03775.

Other genes on the map
acpP (FIP56_07480): acyl carrier protein [K02078]

Compounds on the reference map, across all species
Acetyl-CoA; Malonyl-CoA; Palmitoyl-CoA; Acyl-[acyl-carrier protein]; Acyl-carrier protein; Hexadecanoic acid; Malonate; Long-chain fatty acid; 3-Oxoacyl-[acyl-carrier protein]; trans-2,3-Dehydroacyl-[acyl-carrier protein]; (9Z)-Octadecenoic acid; Oleoyl-[acyl-carrier protein]; Malonyl-[acyl-carrier protein]; (3R)-3-Hydroxyacyl-[acyl-carrier protein]; Octadecanoic acid; Decanoic acid; Dodecanoic acid; Long-chain acyl-CoA; Acetyl-[acyl-carrier protein]; Octadecanoyl-[acyl-carrier protein]; cis-Dec-3-enoyl-[acp]; But-2-enoyl-[acyl-carrier protein]; (3R)-3-Hydroxybutanoyl-[acyl-carrier protein]; (3R)-3-Hydroxydecanoyl-[acyl-carrier protein]; (3R)-3-Hydroxyoctanoyl-[acyl-carrier protein]; (3R)-3-Hydroxypalmitoyl-[acyl-carrier protein]; (3R)-3-Hydroxytetradecanoyl-[acyl-carrier protein]; Dodecanoyl-[acyl-carrier protein]; Acetoacetyl-[acp]; Butyryl-[acp]; 3-Oxohexanoyl-[acp]; (3R)-3-Hydroxyhexanoyl-[acyl-carrier protein]; trans-Hex-2-enoyl-[acp]; Hexanoyl-[acp]; 3-Oxooctanoyl-[acp]; trans-Oct-2-enoyl-[acp]; Octanoyl-[acp]; 3-Oxodecanoyl-[acp]; trans-Dec-2-enoyl-[acp]; Decanoyl-[acp]; 3-Oxododecanoyl-[acp]; (3R)-3-Hydroxydodecanoyl-[acyl-carrier protein]; trans-Dodec-2-enoyl-[acp]; 3-Oxotetradecanoyl-[acp]; trans-Tetradec-2-enoyl-[acp]; Tetradecanoyl-[acp]; 3-Oxohexadecanoyl-[acp]; trans-Hexadec-2-enoyl-[acp]; Hexadecanoyl-[acp]; Octanoic acid; Tetradecanoic acid; (9Z)-Hexadecenoic acid; 3-Oxostearoyl-[acp]; (3R)-3-Hydroxyoctadecanoyl-[acyl-carrier protein]; (2E)-Octadecenoyl-[acp]; Hexadecenoyl-[acyl-carrier protein]; Long-chain acyl-[acyl-carrier protein]; n-7 Unsaturated acyl-[acyl-carrier protein]

Name of this pathway: Fatty acid biosynthesis - Francisella sp. LA112445
KEGG pathway frl00061
Class: Metabolism > Lipid metabolism

Modules complete in this genome
beta-Oxidation, acyl-CoA synthesis (M00086)
Fatty acid biosynthesis, initiation (M00082)
Fatty acid biosynthesis, elongation (M00083)

Related pathways
Citrate cycle (TCA cycle); Fatty acid degradation; beta-Alanine metabolism; Glycerolipid metabolism; Glycerophospholipid metabolism; Pyruvate metabolism; Lipoic acid metabolism
